AGORA2 Mycobacterium avium subsp paratuberculosis MAP4: Starch and sucrose metabolism
Organism: Mycobacterium avium subsp paratuberculosis MAP4
16 reactions and 22 genes.
Reactions are grouped by the subsystem they have in other AGORA2 strains.

1. 1,4-beta-D-Glucan glucohydrolase, EC 3.2.1.21
   cellobiose + Water => 2 D-glucose  (cytoplasm)
   Genes: WP_003879141.1 or MAP4_RS00700
   MetaNetX MNXR6106

2. beta-glucosidase (methyl-alpha-D-glucoside), EC 3.2.1.21
   Water + alpha-Methyl-D-glucoside <=> D-glucose + methanol  (cytoplasm)
   Genes: WP_003879141.1 or MAP4_RS00700
   MetaNetX MNXR94312

3. beta-glucosidase, EC 3.2.1.21
   Water + beta-Methylglucoside <=> D-glucose + methanol  (cytoplasm)
   Genes: WP_003879141.1 or MAP4_RS00700
   MetaNetX MNXR94313

4. Maltose phosphorylase, EC 2.4.1.8
   Maltose + hydrogenphosphate <=> beta D-Glucose 1-phosphate + D-glucose  (cytoplasm)
   Genes: MAP4_RS01360 and MAP4_RS01360
   MetaNetX MNXR93724

5. alpha,alpha-Trehalose:orthophosphate beta-D-glucosyltransferase, EC 2.4.1.64
   hydrogenphosphate + Trehalose <=> beta D-Glucose 1-phosphate + D-glucose  (cytoplasm)
   Genes: MAP4_RS01360 and MAP4_RS01360
   MetaNetX MNXR93767

6. Sucrose:sucrose 1F-beta-D-fructosyltransferase
   2 Sucrose <=> 1F-beta-D-Fructosylsucrose + D-glucose  (cytoplasm)
   Genes: WP_003873200.1 or MAP4_RS06935

7. glycogen phosphorylase
   Glycogen + hydrogenphosphate => D-Glucose 1-phosphate  (cytoplasm)
   Genes: MAP4_RS06925 or WP_003873202.1
   MetaNetX MNXR93939

8. 3 phospho D glyceroyl phosphate alpha D glucose 1 phosphate 6 phosphotransferase
   3-Phospho-D-glyceroyl phosphate + D-Glucose 1-phosphate <=> 3-Phospho-D-glycerate + Alpha-D-Glucose 1,6-bisphosphate  (cytoplasm)
   Genes: WP_003874997.1 or MAP4_RS03715
   MetaNetX MNXR33785

9. alpha,alpha-trehalose-phosphate synthase (UDP-forming), EC 2.4.1.15
   D-Glucose 6-phosphate + UDPglucose => proton + alpha,alpha-Trehalose 6-phosphate + UDP  (cytoplasm)
   Genes: MAP4_RS16405
   MetaNetX MNXR69996

10. trehalose-phosphatase, EC 3.1.3.12
   Water + alpha,alpha-Trehalose 6-phosphate => hydrogenphosphate + Trehalose  (cytoplasm)
   Genes: MAP4_RS01430 or MAP4_RS01435
   MetaNetX MNXR5121

11. maltose trehalose isomerase, EC 5.4.99.16
   Trehalose <=> Maltose  (cytoplasm)
   Genes: WP_003874243.1 or MAP4_RS01185 or WP_015632695.1 or WP_003876119.1 or MAP4_RS13070 or WP_003877225.1 or MAP4_RS15875
   MetaNetX MNXR3648

12. Amylomaltase (maltotriose), EC 2.4.1.25
   Maltose + maltotriose => D-glucose + Maltotetraose  (cytoplasm)
   Genes: MAP4_RS11665
   MetaNetX MNXR94163

13. Amylomaltase (maltotetraose), EC 2.4.1.25
   Maltose + Maltotetraose => D-glucose + maltopentaose  (cytoplasm)
   Genes: MAP4_RS11665
   MetaNetX MNXR94164

14. Amylomaltase (maltopentaose), EC 2.4.1.25
   Maltose + maltopentaose => D-glucose + Maltohexaose  (cytoplasm)
   Genes: MAP4_RS11665
   MetaNetX MNXR94165

15. Amylomaltase (maltohexaose), EC 2.4.1.25
   Maltose + Maltohexaose => D-glucose + maltoheptaose  (cytoplasm)
   Genes: MAP4_RS11665
   MetaNetX MNXR94166

16. Alpha-Glucosidase, EC 3.2.1.20
   Water + Maltose => 2 D-glucose  (cytoplasm)
   Genes: MAP4_RS21160 or WP_015632740.1
   KEGG R00028; MetaNetX MNXR101350